# Cardiolipin Biosynthesis CL(a-13:0/a-15:0/i-15:0/a-15:0) (SMP0044130, PW045034)

Organism: Homo sapiens
Category: Metabolite Pathway / Disease

## Summary
Cardiolipin (CL) is an important component of the inner mitochondrial membrane where it constitutes about 20% of the total lipid composition. It is essential for the optimal function of numerous enzymes that are involved in mitochondrial energy metabolism. (Wikipedia) Cardiolipin biosynthesis occurs mainly in the mitochondria, but there also exists an alternative synthesis route for CDP-diacylglycerol that takes place in the endoplasmic reticulum. This second route may supplement this pathway. All membrane-localized enzymes are coloured dark green in the image. First, dihydroxyacetone phosphate (or glycerone phosphate) from glycolysis is used by the cytosolic enzyme glycerol-3-phosphate dehydrogenase [NAD(+)] to synthesize sn-glycerol 3-phosphate. Second, the mitochondrial outer membrane enzyme glycerol-3-phosphate acyltransferase esterifies an acyl-group to the sn-1 position of sn-glycerol 3-phosphate to form 1-acyl-sn-glycerol 3-phosphate (lysophosphatidic acid or LPA). Third, the enzyme 1-acyl-sn-glycerol-3-phosphate acyltransferase converts LPA into phosphatidic acid (PA or 1,2-diacyl-sn-glycerol 3-phosphate) by esterifying an acyl-group to the sn-2 position of the glycerol backbone. PA is then transferred to the inner mitochondrial membrane to continue cardiolipin synthesis. Fourth, magnesium-dependent phosphatidate cytidylyltransferase catalyzes the conversion of PA into CDP-diacylglycerol. Fifth, CDP-diacylglycerol--glycerol-3-phosphate 3-phosphatidyltransferase synthesizes phosphatidylglycerophosphate (PGP). Sixth, phosphatidylglycerophosphatase and protein-tyrosine phosphatase dephosphorylates PGP to form phosphatidylglycerol (PG). Last, cardiolipin synthase catalyzes the synthesis of cardiolipin by transferring a phosphatidyl group from a second CDP-diacylglycerol to PG. It requires a divalent metal cation cofactor. Newly synthesized cardiolipins undergo remodeling, a process carried out by the enzyme tafazzin. A mutated tafazzin gene disrupts this post-synthetic remodeling and causes Barth syndrome (BTHS), an X-linked human disease (PMID: 16973164). BTHS patients seem to lack acyl specificity and consequently, many potential cardiolipin species can exist (PMID: 16226238).

## Steps
1. NADH + Dihydroxyacetone phosphate + Hydrogen Ion => NAD + Glycerol 3-phosphate; catalysed by Glycerol-3-phosphate dehydrogenase [NAD(+)], cytoplasmic (GPD1)
2. Anteisotridecanoyl-CoA + Glycerol 3-phosphate => Coenzyme A + LPA(a-13:0/0:0); catalysed by Glycerol-3-phosphate acyltransferase 1, mitochondrial (GPAM)
3. Anteisopentadecanoyl-CoA + LPA(a-13:0/0:0) => Coenzyme A + PA(a-13:0/a-15:0); catalysed by 1-acyl-sn-glycerol-3-phosphate acyltransferase epsilon (AGPAT5)
4. Cytidine triphosphate + PA(a-13:0/a-15:0) => CDP-DG(a-13:0/a-15:0) + Pyrophosphate; catalysed by Phosphatidate cytidylyltransferase 2 (CDS2); EC 2.7.7.41
5. CDP-DG(a-13:0/a-15:0) + Glycerol 3-phosphate => Cytidine monophosphate + PGP(a-13:0/a-15:0); catalysed by CDP-diacylglycerol--glycerol-3-phosphate 3-phosphatidyltransferase, mitochondrial (PGS1); EC 2.7.8.5
6. Water + PGP(a-13:0/a-15:0) => PG(a-13:0/a-15:0) + Phosphate; catalysed by Phosphatidylglycerophosphatase and protein-tyrosine phosphatase 1 (PTPMT1)
7. PG(a-13:0/a-15:0) + CDP-DG(i-15:0/a-15:0) => Cytidine monophosphate + CL(a-13:0/a-15:0/i-15:0/a-15:0); catalysed by Cardiolipin synthase (CRLS1)

## Linked pathways
Glycolysis via Dihydroxyacetone phosphate

## Proteins
Phosphatidate cytidylyltransferase 2 (CDS2, O95674); Cardiolipin synthase (CRLS1, Q9UJA2); CDP-diacylglycerol--glycerol-3-phosphate 3-phosphatidyltransferase, mitochondrial (PGS1, Q32NB8); Glycerol-3-phosphate acyltransferase 1, mitochondrial (GPAM, Q9HCL2); Glycerol-3-phosphate dehydrogenase [NAD(+)], cytoplasmic (GPD1, P21695); Phosphatidylglycerophosphatase and protein-tyrosine phosphatase 1 (PTPMT1, Q8WUK0); 1-acyl-sn-glycerol-3-phosphate acyltransferase epsilon (AGPAT5, Q9NUQ2)

## Metabolites
Anteisopentadecanoyl-CoA; Anteisotridecanoyl-CoA; CDP-DG(a-13:0/a-15:0); CDP-DG(i-15:0/a-15:0); CL(a-13:0/a-15:0/i-15:0/a-15:0); Coenzyme A; Cytidine monophosphate; Cytidine triphosphate; Dihydroxyacetone phosphate; Glycerol 3-phosphate; Hydrogen Ion; LPA(a-13:0/0:0); NAD; NADH; PA(a-13:0/a-15:0); PG(a-13:0/a-15:0); PGP(a-13:0/a-15:0); Phosphate; Pyrophosphate; Water

## References
PMID 16678169, PMID 21173190, PMID 22409430, PMID 18238778, PMID 16460752, PMID 24549054, PMID 7772607, PMID 14702039, PMID 17974005